# Arginine and proline metabolism - Listeria monocytogenes ATCC 19117 (serotype 4d)
KEGG pathway lmoa00330
Organism: Listeria monocytogenes ATCC 19117 (serotype 4d) (Prokaryotes > Bacteria > Bacilli > Listeria)
Genes are placed on KEGG's reference pathway by orthology. The organism may not use every step.
Class: Metabolism > Amino acid metabolism

[Proline biosynthesis, glutamate => proline (module M00015, complete in this genome)]
(1) L-Glutamate => L-Glutamyl 5-phosphate. ATP + L-Glutamate <=> ADP + L-Glutamyl 5-phosphate (R00239, EC 2.7.2.11). Catalysed by glutamate 5-kinase: proB (LMOATCC19117_1269).
(2) L-Glutamyl 5-phosphate => L-Glutamate 5-semialdehyde. L-Glutamate 5-semialdehyde + Orthophosphate + NADP+ <=> L-Glutamyl 5-phosphate + NADPH + H+ (R03313, EC 1.2.1.41). Catalysed by glutamate-5-semialdehyde dehydrogenase: proA (LMOATCC19117_1268).
(3) L-Glutamate 5-semialdehyde <=> (S)-1-Pyrroline-5-carboxylate. L-Glutamate 5-semialdehyde <=> (S)-1-Pyrroline-5-carboxylate + H2O (R03314). Non-enzymatic.
(4) (S)-1-Pyrroline-5-carboxylate <=> L-Proline. L-Proline + NADP+ <=> (S)-1-Pyrroline-5-carboxylate + NADPH + H+ (R01251, EC 1.5.1.2). Catalysed by pyrroline-5-carboxylate reductase: proC (LMOATCC19117_0414), proG (LMOATCC19117_1395).

[Further reactions]
  (S)-1-Pyrroline-5-carboxylate <=> L-Proline. L-Proline + NAD+ <=> (S)-1-Pyrroline-5-carboxylate + NADH + H+ (R01248, EC 1.5.1.2). Catalysed by pyrroline-5-carboxylate reductase: proC, proG.
  4-Guanidinobutanamide => 4-Guanidinobutanoate. 4-Guanidinobutanamide + H2O <=> 4-Guanidinobutanoate + Ammonia (R03180, EC 3.5.1.4). Catalysed by amidase: LMOATCC19117_0867, LMOATCC19117_2613.
  Agmatine => N-Carbamoylputrescine. Agmatine + H2O <=> N-Carbamoylputrescine + Ammonia (R01416, EC 3.5.3.12). Catalysed by agmatine deiminase: LMOATCC19117_0046, LMOATCC19117_0048.
  Putrescine => N-Acetylputrescine. Acetyl-CoA + Putrescine <=> CoA + N-Acetylputrescine (R01154, EC 2.3.1.57). Catalysed by diamine N-acetyltransferase: speG (LMOATCC19117_0009), LMOATCC19117_2409.
  Creatinine <=> Creatine. Creatinine + H2O <=> Creatine (R01884, EC 3.5.2.10). Catalysed by creatinine amidohydrolase: LMOATCC19117_2656.
  L-1-Pyrroline-3-hydroxy-5-carboxylate => Hydroxyproline. Hydroxyproline + NAD+ <=> L-1-Pyrroline-3-hydroxy-5-carboxylate + NADH + H+ (R03291, EC 1.5.1.2). Catalysed by pyrroline-5-carboxylate reductase: proC, proG.
  L-1-Pyrroline-3-hydroxy-5-carboxylate => Hydroxyproline. Hydroxyproline + NADP+ <=> L-1-Pyrroline-3-hydroxy-5-carboxylate + NADPH + H+ (R03293, EC 1.5.1.2). Catalysed by pyrroline-5-carboxylate reductase: proC, proG.
  L-erythro-4-Hydroxyglutamate => (4R)-4-Hydroxy-2-oxoglutarate. L-erythro-4-Hydroxyglutamate + 2-Oxoglutarate <=> (4R)-4-Hydroxy-2-oxoglutarate + L-Glutamate (R05052, EC 2.6.1.1). Catalysed by aspartate aminotransferase: aspB-1 (LMOATCC19117_1915).
  L-erythro-4-Hydroxyglutamate => (4R)-4-Hydroxy-2-oxoglutarate. D-Aspartate + (4R)-4-Hydroxy-2-oxoglutarate <=> Oxaloacetate + L-erythro-4-Hydroxyglutamate (R05053, EC 2.6.1.21). Catalysed by D-alanine transaminase: dat (LMOATCC19117_1631).

[Modules complete in this genome]
  Proline biosynthesis, glutamate => proline (M00015)
